De Novo Triacylglycerol Biosynthesis TG(22:0/i-16:0/8:0) (SMP0036606, PW037508)

Organism: Homo sapiens
Category: Metabolic

Description
A triglyceride (TG, triacylglycerol, TAG, or triacylglyceride) is an ester derived from glycerol and three fatty acids. Triglycerides are the main constituents of body fat in humans and other animals, as well as vegetable fat. They are also present in the blood to enable the bidirectional transference of adipose fat and blood glucose from the liver, and are a major component of human skin oils. (Wikipedia) De novo biosynthesis of triglycerides is also known as the phosphatidic acid pathway, and it is mainly associated with the liver and adipose tissue. All membrane-localized enzymes are coloured dark green in the image. First, dihydroxyacetone phosphate (or glycerone phosphate) from glycolysis is used by the cytosolic enzyme glycerol-3-phosphate dehydrogenase [NAD(+)] to synthesize sn-glycerol 3-phosphate. Second, the mitochondrial outer membrane enzyme glycerol-3-phosphate acyltransferase esterifies an acyl-group to the sn-1 position of sn-glycerol 3-phosphate to form 1-acyl-sn-glycerol 3-phosphate (lysophosphatidic acid or LPA). The next three steps are localized to the endoplasmic reticulum membrane. The enzyme 1-acyl-sn-glycerol-3-phosphate acyltransferase converts LPA into phosphatidic acid (1,2-diacyl-sn-glycerol 3-phosphate) by esterifying an acyl-group to the sn-2 position of the glycerol backbone. Next, magnesium-dependent phosphatidate phosphatase catalyzes the conversion of phosphatidic acid into diacylglycerol. Last, the enzyme diacylglycerol O-acyltransferase synthesizes triacylglycerol from diacylglycerol and a fatty acyl-CoA.

Steps
1. NADH + Dihydroxyacetone phosphate + Hydrogen Ion => NAD + Glycerol 3-phosphate; catalyst: Glycerol-3-phosphate dehydrogenase [NAD(+)], cytoplasmic (GPD1)
2. Docosanoyl-CoA + Glycerol 3-phosphate => Coenzyme A + LPA(22:0/0:0); catalyst: Glycerol-3-phosphate acyltransferase 1, mitochondrial (GPAM)
3. Isohexadecanoyl-CoA + LPA(22:0/0:0) => Coenzyme A + PA(22:0/i-16:0); catalyst: 1-acyl-sn-glycerol-3-phosphate acyltransferase alpha (AGPAT1)
4. Water + PA(22:0/i-16:0) => DG(22:0/i-16:0/0:0) + Phosphate; catalyst: Phosphatidate phosphatase LPIN1 (LPIN1)
5. DG(22:0/i-16:0/0:0) + Octanoyl-CoA => Coenzyme A + TG(22:0/i-16:0/8:0); catalyst: Diacylglycerol O-acyltransferase 1 (DGAT1)

Linked pathways
Glycolysis via Dihydroxyacetone phosphate

Proteins
Glycerol-3-phosphate acyltransferase 1, mitochondrial (GPAM, Q9HCL2); Glycerol-3-phosphate dehydrogenase [NAD(+)], cytoplasmic (GPD1, P21695); 1-acyl-sn-glycerol-3-phosphate acyltransferase alpha (AGPAT1, Q99943); Diacylglycerol O-acyltransferase 1 (DGAT1, O75907); Phosphatidate phosphatase LPIN1 (LPIN1, Q14693)

Metabolites
Coenzyme A; DG(22:0/i-16:0/0:0); Dihydroxyacetone phosphate; Docosanoyl-CoA; Glycerol 3-phosphate; Hydrogen Ion; Isohexadecanoyl-CoA; LPA(22:0/0:0); NAD; NADH; Octanoyl-CoA; PA(22:0/i-16:0); Phosphate; TG(22:0/i-16:0/8:0); Water

References
PMID 18238778, PMID 21873652, PMID 16214399, PMID 8944226, PMID 24549054, PMID 7772607, PMID 14702039, PMID 17974005